1380767.3 (emmamglass/Bacterial_Pathogens_GENRE_Database): Lipopolysaccharide biosynthesis
Organism: Campylobacter jejuni subsp. jejuni 00-2426
21 reactions and 24 genes.
The model file names no subsystems; reactions are grouped by the subsystem or pathway that their identifiers have in BiGG, VMH, KEGG or MetaCyc, so a group may be only a fragment of its pathway.
Gene identifiers with a prefix, such as cjej:N564_00270, appear to be sequence matches in KEGG and can belong to other species.

1. sedoheptulose 7-phosphate isomerase, EC 5.3.1.28
   Sedoheptulose7-phosphate <=> D-Glycero-D-manno-heptose7-phosphate  (cytosol)
   Genes: cje:Cj1424c or cje:Cj1149c

2. D-glycero-D-manno-heptose 7-phosphate kinase, EC 2.7.1.167
   ATP + D-Glycero-D-manno-heptose7-phosphate <=> ADP + H+ + D-Glycero-D-manno-heptose1-7-bisphosphate  (cytosol)
   Genes: cje:Cj1150c

3. D-Glycero-Beta-D-Manno-Heptose 1,7-Bisphosphate 7-Phosphohydrolase, EC 3.1.3.82
   D-Glycero-D-manno-heptose1-7-bisphosphate + H2O <=> D-Glycero-D-manno-heptose1-phosphate + Phosphate  (cytosol)
   Genes: cje:Cj1152c

4. D-glycero-D-manno-hepose 1-phosphate adenyltransferase, EC 2.7.7.70
   ATP + D-Glycero-D-manno-heptose1-phosphate => PPi + ADP-D-glycero-D-manno-heptose  (cytosol)
   Genes: cje:Cj1150c

5. ADP-D-glycero-D-manno-heptose 6-epimerase, EC 5.1.3.20
   ADP-D-glycero-D-manno-heptose <=> ADP-L-glycero-D-manno-heptose  (cytosol)
   Genes: cje:Cj1151c

6. D-glycero-alpha-D-manno-heptose 7-phosphate aldose-ketose-isomerase, EC 5.3.1.28
   Sedoheptulose7-phosphate <=> (5R)-5-[(1R)-1-hydroxy-2-(phosphonatooxy)ethyl]-alpha-D-lyxopyranose  (cytosol)
   Genes: cje:Cj1424c or cje:Cj1149c

7. ATP:D-glycero-alpha-D-manno-heptose 7-phosphate 1-phosphotransferase, EC 2.7.1.168
   ATP + (5R)-5-[(1R)-1-hydroxy-2-(phosphonatooxy)ethyl]-alpha-D-lyxopyranose <=> (5R)-5-[(1R)-1-hydroxy-2-(phosphonatooxy)ethyl]-1-O-phosphonato-alpha-D-lyxopyranose + ADP + H+  (cytosol)
   Genes: cje:Cj1425c

8. D-Glycero-Alpha-D-Manno-Heptose 1,7-Bisphosphate 7-Phosphohydrolase, EC 3.1.3.83
   (5R)-5-[(1R)-1-hydroxy-2-(phosphonatooxy)ethyl]-1-O-phosphonato-alpha-D-lyxopyranose + H2O <=> 1-O-phosphonato-D-glycero-alpha-D-manno-heptopyranose + Phosphate  (cytosol)
   Genes: cje:Cj1152c

9. Gtp:D-Glycero-Alpha-D-Manno-Heptose 1-Phosphate Guanylyltransferase, EC 2.7.7.71
   GTP + 1-O-phosphonato-D-glycero-alpha-D-manno-heptopyranose <=> GDP-D-alpha-D-heptose + PPi  (cytosol)
   Genes: cje:Cj1423c

10. Udp-2,3-Diacylglucosamine Pyrophosphatase, EC 3.6.1.54
   H2O + UDP-2,3-bis(3-hydroxytetradecanoyl)glucosamine => 2 H+ + UMP + Lipid X  (cytosol)
   Genes: cjej:N564_00270

11. Udp-2,3-Bis(3-Hydroxytetradecanoyl)Glucosamine:2,3-Bis-(3-Hydroxytetradecanoyl)-Alpha-D-Glucosaminyl-1-Phosphate 2,3-Bis(3-Hydroxytetradecanoyl)-Glucosaminyltransferase, EC 2.4.1.182
   Lipid X + UDP-2,3-bis(3-hydroxytetradecanoyl)glucosamine <=> Lipid A disaccharide + UDP  (cytosol)
   Genes: bacc:BRDCF_p905 or cje:Cj0288c

12. Lipid-A 4'-Kinase, EC 2.7.1.130
   ATP + Lipid A disaccharide <=> ADP + H+ + Lipid IV(A)  (cytosol)
   Genes: cje:Cj0811

13. Cmp-3-Deoxy-D-Manno-Oct-2-Ulosonate:Lipid Iva 3-Deoxy-D-Manno-Oct-2-Ulosonate Transferase, EC 2.4.99.12
   Lipid IV(A) + CMP-KDO <=> KDO-lipid IV(A) + CMP + H+  (cytosol)
   Genes: ntn:D5366_02860 or hhl:Halha_2401 or cje:Cj0707 or hor:Hore_18890

14. Cmp-3-Deoxy-D-Manno-Oct-2-Ulosonate:(Kdo)-Lipid Iva 3-Deoxy-D-Manno-Oct-2-Ulosonate Transferase, EC 2.4.99.13
   CMP-KDO + KDO-lipid IV(A) <=> kdo2-lipid iva + CMP + H+  (cytosol)
   Genes: ntn:D5366_02860 or hhl:Halha_2401 or cje:Cj0707 or hor:Hore_18890

15. LAUROYLACYLTRAN-RXN, EC 2.3.1.-, 2.3.1.241
   kdo2-lipid iva + Dodecanoyl-ACP <=> Lauroyl-KDO2-lipid IV(A) + ACP  (cytosol)
   Genes: cje:Cj1134

16. (3R)-3-Hydroxymyristoyl-[Acyl-Carrier Protein]:Udp-3-O-[(3R)-3-Hydroxymyristoyl]-Alpha-D-Glucosamine N-Acetyltransferase, EC 2.3.1.191
   UDP-2,3-bis(3-hydroxytetradecanoyl)glucosamine + ACP <=> UDP-3-O-(beta-hydroxymyristoyl)-D-glucosamine + HMA  (cytosol)
   Genes: cje:Cj0576

17. LpxC deacetylase, EC 3.5.1.108
   H2O + UDP-3-O-(beta-hydroxymyristoyl)-N-acetylglucosamine <=> Acetate + UDP-3-O-(beta-hydroxymyristoyl)-D-glucosamine  (cytosol)
   Genes: cjp:A911_00635 or bhp:BHAMNSH16_10135

18. (R)-3-Hydroxytetradecanoly-[Acyl-Carrier-Protein]:Udp-N-Acetyl-Glucosamine 3-O-(3-Hydroxytetradecanoyl)Transferase, EC 2.3.1.129
   UDP-N-acetylglucosamine + H+ + HMA <=> UDP-3-O-(beta-hydroxymyristoyl)-N-acetylglucosamine + ACP  (cytosol)
   Genes: cjj:CJJ81176_0301 or bdz:DOM22_13965

19. 2-Dehydro-3-deoxy-D-octonate-8-phosphate, EC 2.5.1.55, 4.1.2.16
   H2O + Phosphoenolpyruvate + D-Arabinose5-phosphate => Phosphate + 3-Deoxy-D-manno-octulosonate8-phosphate  (cytosol)
   Genes: cje:Cj0384c

20. 3-Deoxy-Manno-Octulosonate-8-Phosphatase, EC 3.1.3.45
   3-Deoxy-D-manno-octulosonate8-phosphate + H2O => KDO + Phosphate  (cytosol)
   Genes: cje:Cj0647

21. CTP:3-deoxy-D-manno-octulosonate cytidylyltransferase, EC 2.7.7.38
   CTP + KDO => CMP-KDO + PPi + H+  (cytosol)
   Genes: cje:Cj0813